allOutput (diCenzo-GC/S_meliloti_pSymA_swapping): Inositol phosphate metabolism
Organism: an organism or community that the file does not name
6 reactions and 9 genes.
The model file names no subsystems; reactions are grouped by the subsystem or pathway that their identifiers have in BiGG, VMH, KEGG or MetaCyc, so a group may be only a fragment of its pathway.

1. 5-Dehydro-2-deoxy-D-glyconate-6-phosphate (rxn01176_c0), EC 4.1.2.29
   DKHP <=> Glycerone-phosphate + 3-Oxopropanoate  (cytosol)
   Genes: unknown gene

2. myo-Inositol 1-phosphate phosphahydrolase (rxn00881_c0), EC 3.1.3.25
   H2O + Inositol 1-phosphate => H+ + Phosphate + L-Inositol  (cytosol)
   Genes: Annotated_BL225C.CDS.9742 or Annotated_BL225C.CDS.13023 or Annotated_BL225C.CDS.13215 or Annotated_BL225C.CDS.6572

3. myo-Inositol 4-phosphate phosphahydrolase (rxn00882_c0), EC 3.1.3.25
   H2O + Inositol 4-phosphate => H+ + Phosphate + L-Inositol  (cytosol)
   Genes: Annotated_BL225C.CDS.9742 or Annotated_BL225C.CDS.13023 or Annotated_BL225C.CDS.13215 or Annotated_BL225C.CDS.6572

4. 2,4,6/3,5-Pentahydroxycyclohexanone hydro-lyase (rxn02007_c0), EC 4.2.1.44
   2-Inosose => H2O + DKDI  (cytosol)
   Genes: Annotated_BL225C.CDS.10593 or (Annotated_BL225C.CDS.11387 or Annotated_BL225C.CDS.11449)

5. rxn12147 (rxn12147_c0), EC 3.7.1.-, 3.7.1.22
   H2O + DKDI => H+ + 5-Deoxy glucuronic acid  (cytosol)
   Genes: Annotated_BL225C.CDS.10594

6. rxn12146 (rxn12146_c0), EC 5.3.1.-
   5-Deoxy glucuronic acid <=> DKH  (cytosol)
   Genes: Annotated_BL225C.CDS.10592

Genes: Annotated_BL225C.CDS.9742, Annotated_BL225C.CDS.13023, Annotated_BL225C.CDS.13215, Annotated_BL225C.CDS.6572, Annotated_BL225C.CDS.10593, Annotated_BL225C.CDS.11387, Annotated_BL225C.CDS.11449, Annotated_BL225C.CDS.10592, Annotated_BL225C.CDS.10594